Lactobacillus floricola DSM 23037 = JCM 16512 (Tjmoutinho/Lactobacillus): Vitamin B6 metabolism
Organism: Holzapfeliella floricola DSM 23037 = JCM 16512
5 reactions and 3 genes.
The model file names no subsystems; reactions are grouped by the subsystem or pathway that their identifiers have in BiGG, VMH, KEGG or MetaCyc, so a group may be only a fragment of its pathway.

1. D-erythrose 4-phosphate:NAD+ oxidoreductase, EC 1.2.1.72
   H2O + NAD + D-Erythrose4-phosphate => NADH + 2 H+ + 4-Phosphoerythronate  (cytosol)
   Genes: 1423744_._3_._peg_._677

2. ATP:pyridoxal 5'-phosphotransferase, EC 2.7.1.35
   ATP + Pyridoxal <=> ADP + Pyridoxal phosphate + H+  (cytosol)
   Genes: 1423744_._3_._peg_._1297

3. O-Phospho-4-hydroxy-L-threonine phospho-lyase (adding water), EC 4.2.3.1
   H2O + 4-(Phosphonooxy)-threonine => Phosphate + 4-Hydroxy-L-threonine  (cytosol)
   Genes: 1423744_._3_._peg_._1298

4. ATP:pyridoxine 5'-phosphotransferase, EC 2.7.1.-, 2.7.1.35
   ATP + Pyridoxol <=> ADP + H+ + Pyridoxine phosphate  (cytosol)
   Genes: 1423744_._3_._peg_._1297

5. ATP:pyridoxal 5'-phosphotransferase, EC 2.7.1.35
   ATP + PM <=> ADP + H+ + Pyridoxamine phosphate  (cytosol)
   Genes: 1423744_._3_._peg_._1297

Genes: 1423744_._3_._peg_._677, 1423744_._3_._peg_._1297, 1423744_._3_._peg_._1298